One subsystem of Gut microbiome atlas model msp_0271, a genome-scale metabolic model of [Eubacterium] sp. CAG:180 (metagenomic species pangenome msp_0271): 15 reactions.
The model file names no subsystems; reactions are grouped by the subsystem or pathway that their identifiers have in BiGG, VMH, KEGG or MetaCyc, so a group may be only a fragment of its pathway.

reaction | equation | compartment | EC | gene rule | PMID
Hexosaminidase | H2O + Chitobiose => 2 N-Acetyl-D-glucosamine | cytosol | 3.2.1.52 | - | -
N-Acetylneuraminate pyruvate-lyase | Neu5Ac <=> Pyruvate + N-Acetyl-D-mannosamine | cytosol | 4.1.3.3 | - | -
N-Acetyl-D-glucosamine-6-phosphate amidohydrolase | H2O + N-Acetyl-D-glucosamine 6-phosphate => Acetate + D-Glucosamine phosphate | cytosol | 3.5.1.25 | - | -
D-Glucosamine-6-phosphate ketol-isomerase(deaminating) | H2O + D-Glucosamine phosphate <=> NH3 + D-fructose-6-phosphate | cytosol | 3.5.99.6 | - | -
D-Glucosamine 1-phosphate 1,6-phosphomutase | D-Glucosamine1-phosphate <=> D-Glucosamine phosphate | cytosol | 5.4.2.10, 5.4.2.2 | - | -
N-Acetyl-D-glucosamine 6-phosphate 2-epimerase | N-Acetyl-D-glucosamine 6-phosphate <=> N-Acetylmannosamine 6-phosphate | cytosol | 5.1.3.9 | - | -
Acetyl-CoA:D-glucosamine-1-phosphate N-acetyltransferase | Acetyl-CoA + D-Glucosamine1-phosphate => CoA + H+ + N-Acetyl-D-glucosamine1-phosphate | cytosol | 2.3.1.157, 2.3.1.4 | - | -
UTP:N-acetyl-alpha-D-glucosamine-1-phosphate uridylyltransferase | UTP + N-Acetyl-D-glucosamine1-phosphate <=> PPi + UDP-N-acetylglucosamine | cytosol | 2.7.7.23 | - | -
UDP-N-acetyl-D-glucosamine 4-epimerase | UDP-N-acetylglucosamine <=> UDP-N-acetyl-D-galactosamine | cytosol | 5.1.3.7 | - | -
rxn04703 | H2O + 2 NAD + UDP-N-acetyl-D-galactosamine => 2 NADH + 3 H+ + UDP-N-acetyl-D-galactosaminuronic acid | cytosol | 1.1.1.- | - | -
UDP-N-acetyl-D-glucosamine 2-epimerase | UDP-N-acetylglucosamine <=> UDP-N-acetyl-D-mannosamine | cytosol | 5.1.3.14 | - | -
rxn01953 | H2O + UDP-N-acetyl-D-mannosamine => UDP + N-Acetyl-D-mannosamine | cytosol | 3.1.4.-, 5.1.3.14 | - | -
Phosphoenolpyruvate:UDP-N-acetyl-D-glucosamine | UDP-N-acetylglucosamine + Phosphoenolpyruvate <=> Phosphate + H+ + UDP-N-acetylglucosamine enolpyruvate | cytosol | 2.5.1.7 | - | -
UDP-N-acetylmuramate:NADP+ oxidoreductase | NADH + H+ + UDP-N-acetylglucosamine enolpyruvate => NAD + UDP-MurNAc | cytosol | 1.1.1.158 | - | -
UDP-N-acetylmuramate:NADP+ oxidoreductase | NADPH + H+ + UDP-N-acetylglucosamine enolpyruvate => NADP + UDP-MurNAc | cytosol | 1.1.1.158 | - | -

Subsystem: Amino sugar and nucleotide sugar metabolism